Tyrosine, Tryptophan, and Phenylalanine Metabolism in an organism or community that the file does not name
Subsystem of SRR9206235.asm1 (Gibbons-Lab/2021_microbiome_course_data), a genome-scale metabolic model of an organism or community that the file does not name. It holds 20 reactions and 25 genes.
The model file names no subsystems; reactions are grouped by the subsystem or pathway that their identifiers have in BiGG, VMH, KEGG or MetaCyc, so a group may be only a fragment of its pathway.

- D-Erythrose 4-phosphate + H2O + Phosphoenolpyruvate → 2-Dehydro-3-deoxy-D-arabino-heptonate 7-phosphate + Phosphate in the cytosol. 3-deoxy-D-arabino-heptulosonate 7-phosphate synthetase (EC 2.5.1.54), encoded by k141_24_25 or k141_26_87.
- 2-Dehydro-3-deoxy-D-arabino-heptonate 7-phosphate → 3-Dehydroquinate + Phosphate in the cytosol. 3-dehydroquinate synthase (EC 4.2.3.4), encoded by k141_69_78.
- 3-Dehydroquinate → 3-Dehydroshikimate + H2O in the cytosol. 3-dehydroquinate dehydratase, irreversible (EC 4.2.1.10), encoded by k141_47_35 or k141_48_157 or k141_69_78.
- 3-Dehydroshikimate + H+ + NADPH ⇌ NADP+ + Shikimate in the cytosol. Shikimate dehydrogenase (EC 1.1.1.25, 1.1.1.282), encoded by k141_69_78 or k141_82_19.
- ATP + Shikimate → ADP + H+ + Shikimate 5-phosphate in the cytosol. Shikimate kinase (EC 2.7.1.71), encoded by k141_17_2 or k141_69_78.
- Phosphoenolpyruvate + Shikimate 5-phosphate ⇌ 5-O-(1-Carboxyvinyl)-3-phosphoshikimate + Phosphate in the cytosol. 3-phosphoshikimate 1-carboxyvinyltransferase (EC 2.5.1.19), encoded by k141_69_78 or k141_69_84.
- 5-O-(1-Carboxyvinyl)-3-phosphoshikimate → Chorismate + Phosphate in the cytosol. Chorismate synthase (EC 4.2.3.5), encoded by k141_84_341.
- Chorismate + L-Glutamine → Anthranilate + L-Glutamate + H+ + Pyruvate in the cytosol. Anthranilate synthase (EC 4.1.3.27), encoded by k141_26_170 or k141_26_171 or (k141_26_170 and k141_26_171) or (k141_26_170 and k141_26_172) or (k141_26_171 and k141_80_2).
- Anthranilate + 5-Phospho-alpha-D-ribose 1-diphosphate → Diphosphate + N-(5-Phospho-D-ribosyl)anthranilate in the cytosol. Anthranilate phosphoribosyltransferase (EC 2.4.2.18), encoded by k141_26_170 or k141_26_171 or k141_26_172.
- N-(5-Phospho-D-ribosyl)anthranilate → 1-(2-Carboxyphenylamino)-1-deoxy-D-ribulose 5-phosphate in the cytosol. Phosphoribosylanthranilate isomerase (irreversible) (EC 5.3.1.24), encoded by k141_26_173 or k141_26_174 or k141_55_8.
- 1-(2-Carboxyphenylamino)-1-deoxy-D-ribulose 5-phosphate + H+ → C'-(3-Indolyl)-glycerol 3-phosphate + CO2 + H2O in the cytosol. Indole-3-glycerol-phosphate synthase (EC 4.1.1.48), encoded by k141_26_171 or k141_26_173 or k141_26_174.
- C'-(3-Indolyl)-glycerol 3-phosphate + L-Serine → Glyceraldehyde 3-phosphate + H2O + L-Tryptophan in the cytosol. Tryptophan synthase (indoleglycerol phosphate) (EC 4.2.1.20), encoded by k141_26_169 or k141_26_175 or (k141_26_169 and k141_26_175) or (k141_26_175 and k141_48_106) or (k141_26_169 and k141_26_175 and k141_48_106).
- C'-(3-Indolyl)-glycerol 3-phosphate → Glyceraldehyde 3-phosphate + Indole in the cytosol. Tryptophan synthase (indoleglycerol phosphate) (EC 4.1.2.8, 4.2.1.20), encoded by k141_26_169 or k141_26_175 or (k141_26_169 and k141_26_175).
- Indole + L-Serine → H2O + L-Tryptophan in the cytosol. Tryptophan synthase (indole) (EC 4.2.1.122, 4.2.1.20), encoded by k141_26_169 or k141_48_106 or (k141_26_169 and k141_26_175).
- 2-Oxoglutarate + L-Phenylalanine ⇌ L-Glutamate + Phenylpyruvate in the cytosol. Phenylalanine transaminase (EC 2.6.1.1, 2.6.1.5, 2.6.1.57, 2.6.1.9), encoded by k141_32_30 or k141_59_40 or k141_69_199 or k141_76_126.
- 2-Oxoglutarate + L-Tyrosine ⇌ 3-(4-Hydroxyphenyl)pyruvate + L-Glutamate in the cytosol. Tyrosine transaminase (EC 2.6.1.1, 2.6.1.5, 2.6.1.57, 2.6.1.9), encoded by k141_32_30 or k141_59_40 or k141_69_199 or k141_76_126.
- 3-(4-Hydroxyphenyl)pyruvate + L-Glutamate → 2-Oxoglutarate + L-Tyrosine in the cytosol. Tyrosine transaminase  irreversible (EC 2.6.1.1, 2.6.1.5, 2.6.1.57, 2.6.1.9), encoded by k141_69_199 or k141_76_126.
- Chorismate → Prephenate in the cytosol. Chorismate mutase (EC 5.4.99.5), encoded by k141_24_24 or k141_24_25 or k141_24_27.
- NAD+ + Prephenate → 3-(4-Hydroxyphenyl)pyruvate + CO2 + NADH in the cytosol. Prephenate dehydrogenase (EC 1.3.1.12), encoded by k141_24_24.
- H+ + Prephenate → CO2 + H2O + Phenylpyruvate in the cytosol. Prephenate dehydratase (EC 4.2.1.51, 4.2.1.91), encoded by k141_24_27.

Genes: k141_26_170, k141_26_171, k141_26_172, k141_80_2, k141_24_24, k141_24_25, k141_24_27, k141_84_341, k141_26_87, k141_69_78, k141_47_35, k141_48_157, k141_26_173, k141_26_174, k141_32_30, k141_59_40, k141_69_199, k141_76_126, k141_55_8, k141_69_84, k141_82_19, k141_17_2, k141_26_169, k141_26_175, k141_48_106